poly(ribitol phosphate) wall teichoic acid biosynthesis II (S. aureus) in Mitsuokella multacida DSM 20544
Subsystem of Generated by homology with MetaCyc database (JunGeng/Microbiota-D3), a genome-scale metabolic model of Mitsuokella multacida DSM 20544. It holds 3 reactions and 3 genes.

1. undecaprenyl-phosphate N-acetylglucosaminyl 1-phosphate transferase;UDP-N-acetylglucosaminemdashundecaprenyl-phosphate N-acetylglucosaminephosphotransferase (GLCNACPTRANS-RXN), EC 2.7.8.33
   di-trans,octa-cis-undecaprenyl phosphate + UDP-N-acetyl-alpha-D-glucosamine → N-acetyl-alpha-D-glucosaminyldiphospho-ditrans,octacis-undecaprenol + UMP  (system)
   Genes: MITSMUL_RS06305 [WP_040635631.1]

2. N-acetylglucosaminyldiphosphoundecaprenol N-acetyl-beta-D-mannosaminyltransferase;UDP-N-acetylmannosamine transferase (TEICHOICSYN2-RXN), EC 2.4.1.187
   N-acetyl-alpha-D-glucosaminyldiphospho-ditrans,octacis-undecaprenol + UDP-N-acetyl-alpha-D-mannosamine → ManNAc-GlcNAc-PP-undecaprenol + H+ + UDP  (system)
   Genes: MITSMUL_RS03150 [WP_005839875.1]

3. UDP-N-acetylglucosamine 2-epimerase;UDP-N-acetyl glucosamine 2-epimerase (UDPGLCNACEPIM-RXN), EC 5.1.3.14
   UDP-N-acetyl-alpha-D-glucosamine ⇌ UDP-N-acetyl-alpha-D-mannosamine  (system)
   Genes: wecB [WP_040635952.1]

Genes: MITSMUL_RS06305, wecB, MITSMUL_RS03150